# Fatty acid metabolism - Desmodus rotundus (common vampire bat) (part 1 of 2)
KEGG pathway dro01212
Organism: Desmodus rotundus (common vampire bat) (Eukaryotes > Animals > Mammals > Chiroptera)
The steps and any description are KEGG's general ones. This genome's genes are matched to them by orthology.
Class: Pathway map

Fatty acid biosynthesis, elongation (module M00083, complete in this genome):
(1) Acetyl-[acyl-carrier protein] + Malonyl-[acyl-carrier protein] => Acetoacetyl-[acp]. Acetyl-[acyl-carrier protein] + Malonyl-[acyl-carrier protein] <=> Acetoacetyl-[acp] + CO2 + Acyl-carrier protein (R04355, EC 2.3.1.179, 2.3.1.85). Catalysed by fatty acid synthase, animal type: FASN (112298725); 3-oxoacyl-[acyl-carrier-protein] synthase II: OXSM (112309636).
(2) Acetoacetyl-[acp] => (3R)-3-Hydroxybutanoyl-[acyl-carrier protein]. (3R)-3-Hydroxybutanoyl-[acyl-carrier protein] + NADP+ <=> Acetoacetyl-[acp] + NADPH + H+ (R04533, EC 2.3.1.85, 1.1.1.-). Catalysed by fatty acid synthase, animal type: FASN; carbonyl reductase 4 / 3-oxoacyl-[acyl-carrier protein] reductase beta subunit: CBR4 (112312696).
(3) (3R)-3-Hydroxybutanoyl-[acyl-carrier protein] => But-2-enoyl-[acyl-carrier protein]. (3R)-3-Hydroxybutanoyl-[acyl-carrier protein] <=> But-2-enoyl-[acyl-carrier protein] + H2O (R04428, EC 2.3.1.85, 4.2.1.-). Catalysed by fatty acid synthase, animal type: FASN; 3-hydroxyacyl-thioester dehydratase, animal type: HTD2 (112301293).
(4) But-2-enoyl-[acyl-carrier protein] => Butyryl-[acp]. Butyryl-[acp] + NADP+ <=> But-2-enoyl-[acyl-carrier protein] + NADPH + H+ (R04430, EC 2.3.1.85, 1.3.1.-). Catalysed by fatty acid synthase, animal type: FASN; mitochondrial enoyl-[acyl-carrier protein] reductase / trans-2-enoyl-CoA reductase: MECR (112299288).
(5) Butyryl-[acp] + Malonyl-[acyl-carrier protein] => 3-Oxohexanoyl-[acp]. Butyryl-[acp] + Malonyl-[acyl-carrier protein] <=> 3-Oxohexanoyl-[acp] + CO2 + Acyl-carrier protein (R04952, EC 2.3.1.179, 2.3.1.85). Catalysed by fatty acid synthase, animal type: FASN; 3-oxoacyl-[acyl-carrier-protein] synthase II: OXSM.
(6) 3-Oxohexanoyl-[acp] => (3R)-3-Hydroxyhexanoyl-[acyl-carrier protein]. (3R)-3-Hydroxyhexanoyl-[acyl-carrier protein] + NADP+ <=> 3-Oxohexanoyl-[acp] + NADPH + H+ (R04953, EC 2.3.1.85, 1.1.1.-). Catalysed by fatty acid synthase, animal type: FASN; carbonyl reductase 4 / 3-oxoacyl-[acyl-carrier protein] reductase beta subunit: CBR4.
(7) (3R)-3-Hydroxyhexanoyl-[acyl-carrier protein] => trans-Hex-2-enoyl-[acp]. (3R)-3-Hydroxyhexanoyl-[acyl-carrier protein] <=> trans-Hex-2-enoyl-[acp] + H2O (R04954, EC 2.3.1.85, 4.2.1.-). Catalysed by fatty acid synthase, animal type: FASN; 3-hydroxyacyl-thioester dehydratase, animal type: HTD2.
(8) trans-Hex-2-enoyl-[acp] => Hexanoyl-[acp]. Hexanoyl-[acp] + NADP+ <=> trans-Hex-2-enoyl-[acp] + NADPH + H+ (R04956, EC 2.3.1.85, 1.3.1.-). Catalysed by fatty acid synthase, animal type: FASN; mitochondrial enoyl-[acyl-carrier protein] reductase / trans-2-enoyl-CoA reductase: MECR.
(9) Hexanoyl-[acp] + Malonyl-[acyl-carrier protein] => 3-Oxooctanoyl-[acp]. Hexanoyl-[acp] + Malonyl-[acyl-carrier protein] <=> 3-Oxooctanoyl-[acp] + CO2 + Acyl-carrier protein (R04957, EC 2.3.1.179, 2.3.1.85). Catalysed by fatty acid synthase, animal type: FASN; 3-oxoacyl-[acyl-carrier-protein] synthase II: OXSM.
(10) 3-Oxooctanoyl-[acp] => (3R)-3-Hydroxyoctanoyl-[acyl-carrier protein]. (3R)-3-Hydroxyoctanoyl-[acyl-carrier protein] + NADP+ <=> 3-Oxooctanoyl-[acp] + NADPH + H+ (R04536, EC 2.3.1.85, 1.1.1.-). Catalysed by fatty acid synthase, animal type: FASN; carbonyl reductase 4 / 3-oxoacyl-[acyl-carrier protein] reductase beta subunit: CBR4.
(11) (3R)-3-Hydroxyoctanoyl-[acyl-carrier protein] => trans-Oct-2-enoyl-[acp]. (3R)-3-Hydroxyoctanoyl-[acyl-carrier protein] <=> trans-Oct-2-enoyl-[acp] + H2O (R04537, EC 2.3.1.85, 4.2.1.-). Catalysed by fatty acid synthase, animal type: FASN; 3-hydroxyacyl-thioester dehydratase, animal type: HTD2.
(12) trans-Oct-2-enoyl-[acp] => Octanoyl-[acp]. Octanoyl-[acp] + NADP+ <=> trans-Oct-2-enoyl-[acp] + NADPH + H+ (R04959, EC 2.3.1.85, 1.3.1.-). Catalysed by fatty acid synthase, animal type: FASN; mitochondrial enoyl-[acyl-carrier protein] reductase / trans-2-enoyl-CoA reductase: MECR.
(13) Octanoyl-[acp] + Malonyl-[acyl-carrier protein] => 3-Oxodecanoyl-[acp]. Octanoyl-[acp] + Malonyl-[acyl-carrier protein] <=> 3-Oxodecanoyl-[acp] + CO2 + Acyl-carrier protein (R04960, EC 2.3.1.179, 2.3.1.85). Catalysed by fatty acid synthase, animal type: FASN; 3-oxoacyl-[acyl-carrier-protein] synthase II: OXSM.
(14) 3-Oxodecanoyl-[acp] => (3R)-3-Hydroxydecanoyl-[acyl-carrier protein]. (3R)-3-Hydroxydecanoyl-[acyl-carrier protein] + NADP+ <=> 3-Oxodecanoyl-[acp] + NADPH (R04534, EC 2.3.1.85, 1.1.1.-). Catalysed by fatty acid synthase, animal type: FASN; carbonyl reductase 4 / 3-oxoacyl-[acyl-carrier protein] reductase beta subunit: CBR4.
(15) (3R)-3-Hydroxydecanoyl-[acyl-carrier protein] => trans-Dec-2-enoyl-[acp]. (3R)-3-Hydroxydecanoyl-[acyl-carrier protein] <=> trans-Dec-2-enoyl-[acp] + H2O (R04535, EC 2.3.1.85, 4.2.1.-). Catalysed by fatty acid synthase, animal type: FASN; 3-hydroxyacyl-thioester dehydratase, animal type: HTD2.
(16) trans-Dec-2-enoyl-[acp] => Decanoyl-[acp]. Decanoyl-[acp] + NADP+ <=> trans-Dec-2-enoyl-[acp] + NADPH + H+ (R04962, EC 2.3.1.85, 1.3.1.-). Catalysed by fatty acid synthase, animal type: FASN; mitochondrial enoyl-[acyl-carrier protein] reductase / trans-2-enoyl-CoA reductase: MECR.
(17) Decanoyl-[acp] + Malonyl-[acyl-carrier protein] => 3-Oxododecanoyl-[acp]. Decanoyl-[acp] + Malonyl-[acyl-carrier protein] <=> 3-Oxododecanoyl-[acp] + CO2 + Acyl-carrier protein (R04963, EC 2.3.1.179, 2.3.1.85). Catalysed by fatty acid synthase, animal type: FASN; 3-oxoacyl-[acyl-carrier-protein] synthase II: OXSM.
(18) 3-Oxododecanoyl-[acp] => (3R)-3-Hydroxydodecanoyl-[acyl-carrier protein]. (3R)-3-Hydroxydodecanoyl-[acyl-carrier protein] + NADP+ <=> 3-Oxododecanoyl-[acp] + NADPH + H+ (R04964, EC 2.3.1.85, 1.1.1.-). Catalysed by fatty acid synthase, animal type: FASN; carbonyl reductase 4 / 3-oxoacyl-[acyl-carrier protein] reductase beta subunit: CBR4.
(19) (3R)-3-Hydroxydodecanoyl-[acyl-carrier protein] => trans-Dodec-2-enoyl-[acp]. (3R)-3-Hydroxydodecanoyl-[acyl-carrier protein] <=> trans-Dodec-2-enoyl-[acp] + H2O (R04965, EC 2.3.1.85, 4.2.1.-). Catalysed by fatty acid synthase, animal type: FASN; 3-hydroxyacyl-thioester dehydratase, animal type: HTD2.
(20) trans-Dodec-2-enoyl-[acp] => Dodecanoyl-[acyl-carrier protein]. Dodecanoyl-[acyl-carrier protein] + NADP+ <=> trans-Dodec-2-enoyl-[acp] + NADPH + H+ (R04725, EC 2.3.1.85, 1.3.1.-). Catalysed by fatty acid synthase, animal type: FASN; mitochondrial enoyl-[acyl-carrier protein] reductase / trans-2-enoyl-CoA reductase: MECR.
(21) Dodecanoyl-[acyl-carrier protein] + Malonyl-[acyl-carrier protein] => 3-Oxotetradecanoyl-[acp]. Dodecanoyl-[acyl-carrier protein] + Malonyl-[acyl-carrier protein] <=> 3-Oxotetradecanoyl-[acp] + CO2 + Acyl-carrier protein (R04726, EC 2.3.1.179, 2.3.1.85). Catalysed by fatty acid synthase, animal type: FASN; 3-oxoacyl-[acyl-carrier-protein] synthase II: OXSM.
(22) 3-Oxotetradecanoyl-[acp] => (3R)-3-Hydroxytetradecanoyl-[acyl-carrier protein]. (3R)-3-Hydroxytetradecanoyl-[acyl-carrier protein] + NADP+ <=> 3-Oxotetradecanoyl-[acp] + NADPH + H+ (R04566, EC 2.3.1.85, 1.1.1.-). Catalysed by fatty acid synthase, animal type: FASN; carbonyl reductase 4 / 3-oxoacyl-[acyl-carrier protein] reductase beta subunit: CBR4.
(23) (3R)-3-Hydroxytetradecanoyl-[acyl-carrier protein] => trans-Tetradec-2-enoyl-[acp]. (3R)-3-Hydroxytetradecanoyl-[acyl-carrier protein] <=> trans-Tetradec-2-enoyl-[acp] + H2O (R04568, EC 2.3.1.85, 4.2.1.-). Catalysed by fatty acid synthase, animal type: FASN; 3-hydroxyacyl-thioester dehydratase, animal type: HTD2.
(24) trans-Tetradec-2-enoyl-[acp] => Tetradecanoyl-[acp]. Tetradecanoyl-[acp] + NADP+ <=> trans-Tetradec-2-enoyl-[acp] + NADPH + H+ (R04967, EC 2.3.1.85, 1.3.1.-). Catalysed by fatty acid synthase, animal type: FASN; mitochondrial enoyl-[acyl-carrier protein] reductase / trans-2-enoyl-CoA reductase: MECR.
(25) Tetradecanoyl-[acp] + Malonyl-[acyl-carrier protein] => 3-Oxohexadecanoyl-[acp]. Tetradecanoyl-[acp] + Malonyl-[acyl-carrier protein] <=> 3-Oxohexadecanoyl-[acp] + CO2 + Acyl-carrier protein (R04968, EC 2.3.1.179, 2.3.1.85). Catalysed by fatty acid synthase, animal type: FASN; 3-oxoacyl-[acyl-carrier-protein] synthase II: OXSM.
(26) 3-Oxohexadecanoyl-[acp] => (3R)-3-Hydroxypalmitoyl-[acyl-carrier protein]. (3R)-3-Hydroxypalmitoyl-[acyl-carrier protein] + NADP+ <=> 3-Oxohexadecanoyl-[acp] + NADPH + H+ (R04543, EC 2.3.1.85, 1.1.1.-). Catalysed by fatty acid synthase, animal type: FASN; carbonyl reductase 4 / 3-oxoacyl-[acyl-carrier protein] reductase beta subunit: CBR4.
(27) (3R)-3-Hydroxypalmitoyl-[acyl-carrier protein] => trans-Hexadec-2-enoyl-[acp]. (3R)-3-Hydroxypalmitoyl-[acyl-carrier protein] <=> trans-Hexadec-2-enoyl-[acp] + H2O (R04544, EC 2.3.1.85, 4.2.1.-). Catalysed by fatty acid synthase, animal type: FASN; 3-hydroxyacyl-thioester dehydratase, animal type: HTD2.
(28) trans-Hexadec-2-enoyl-[acp] => Hexadecanoyl-[acp]. Hexadecanoyl-[acp] + NADP+ <=> trans-Hexadec-2-enoyl-[acp] + NADPH + H+ (R04970, EC 2.3.1.85, 1.3.1.-). Catalysed by fatty acid synthase, animal type: FASN; mitochondrial enoyl-[acyl-carrier protein] reductase / trans-2-enoyl-CoA reductase: MECR.

beta-Oxidation (module M00087, complete in this genome):
(1) Palmitoyl-CoA => trans-Hexadec-2-enoyl-CoA. Palmitoyl-CoA + FAD <=> trans-Hexadec-2-enoyl-CoA + FADH2 (R01279, EC 1.3.3.6, 1.3.8.7, 1.3.8.8, 1.3.8.9). Catalysed by acyl-CoA oxidase: ACOX1 (112298663), ACOX3 (112316811); acyl-CoA dehydrogenase: ACADM (112309307); long-chain-acyl-CoA dehydrogenase: ACADL (112307701); very long chain acyl-CoA dehydrogenase: ACADVL (112308631).
(2) trans-Hexadec-2-enoyl-CoA <=> (S)-3-Hydroxyhexadecanoyl-CoA. (S)-3-Hydroxyhexadecanoyl-CoA <=> trans-Hexadec-2-enoyl-CoA + H2O (R04738, EC 4.2.1.17). Catalysed by enoyl-CoA hydratase: ECHS1 (112300231); enoyl-CoA hydratase / 3-hydroxyacyl-CoA dehydrogenase / 3,2-trans-enoyl-CoA isomerase: EHHADH (112308135); enoyl-CoA hydratase / long-chain 3-hydroxyacyl-CoA dehydrogenase: HADHA (112297764).
(3) (S)-3-Hydroxyhexadecanoyl-CoA <=> 3-Oxopalmitoyl-CoA. (S)-3-Hydroxyhexadecanoyl-CoA + NAD+ <=> 3-Oxopalmitoyl-CoA + NADH + H+ (R04737, EC 1.1.1.211, 1.1.1.35). Catalysed by 3-hydroxyacyl-CoA dehydrogenase: HADH (112296341); enoyl-CoA hydratase / 3-hydroxyacyl-CoA dehydrogenase / 3,2-trans-enoyl-CoA isomerase: EHHADH; enoyl-CoA hydratase / long-chain 3-hydroxyacyl-CoA dehydrogenase: HADHA.
(4) 3-Oxopalmitoyl-CoA <=> Tetradecanoyl-CoA + Acetyl-CoA. Tetradecanoyl-CoA + Acetyl-CoA <=> CoA + 3-Oxopalmitoyl-CoA (R03991, EC 2.3.1.16). Catalysed by acetyl-CoA acyltransferase 2: ACAA2 (112322907); acetyl-CoA acyltransferase: HADHB (112297765); acetyl-CoA acyltransferase 1: ACAA1 (112309850).
(5) Tetradecanoyl-CoA => trans-Tetradec-2-enoyl-CoA. Tetradecanoyl-CoA + FAD <=> trans-Tetradec-2-enoyl-CoA + FADH2 (R03990, EC 1.3.3.6, 1.3.8.7, 1.3.8.8, 1.3.8.9). Catalysed by acyl-CoA oxidase: ACOX1, ACOX3; acyl-CoA dehydrogenase: ACADM; long-chain-acyl-CoA dehydrogenase: ACADL; very long chain acyl-CoA dehydrogenase: ACADVL.
(6) trans-Tetradec-2-enoyl-CoA <=> (S)-3-Hydroxytetradecanoyl-CoA. (S)-3-Hydroxytetradecanoyl-CoA <=> trans-Tetradec-2-enoyl-CoA + H2O (R04740, EC 4.2.1.17). Catalysed by enoyl-CoA hydratase: ECHS1; enoyl-CoA hydratase / 3-hydroxyacyl-CoA dehydrogenase / 3,2-trans-enoyl-CoA isomerase: EHHADH; enoyl-CoA hydratase / long-chain 3-hydroxyacyl-CoA dehydrogenase: HADHA.
(7) (S)-3-Hydroxytetradecanoyl-CoA <=> 3-Oxotetradecanoyl-CoA. (S)-3-Hydroxytetradecanoyl-CoA + NAD+ <=> 3-Oxotetradecanoyl-CoA + NADH (R04739, EC 1.1.1.211, 1.1.1.35). Catalysed by 3-hydroxyacyl-CoA dehydrogenase: HADH; enoyl-CoA hydratase / 3-hydroxyacyl-CoA dehydrogenase / 3,2-trans-enoyl-CoA isomerase: EHHADH; enoyl-CoA hydratase / long-chain 3-hydroxyacyl-CoA dehydrogenase: HADHA.
(8) 3-Oxotetradecanoyl-CoA <=> Lauroyl-CoA + Acetyl-CoA. Lauroyl-CoA + Acetyl-CoA <=> CoA + 3-Oxotetradecanoyl-CoA (R03858, EC 2.3.1.16). Catalysed by acetyl-CoA acyltransferase 2: ACAA2; acetyl-CoA acyltransferase: HADHB; acetyl-CoA acyltransferase 1: ACAA1.
(9) Lauroyl-CoA => 2-trans-Dodecenoyl-CoA. Lauroyl-CoA + FAD <=> 2-trans-Dodecenoyl-CoA + FADH2 (R03857, EC 1.3.3.6, 1.3.8.7, 1.3.8.8). Catalysed by acyl-CoA oxidase: ACOX1, ACOX3; acyl-CoA dehydrogenase: ACADM; long-chain-acyl-CoA dehydrogenase: ACADL.
(10) 2-trans-Dodecenoyl-CoA <=> (S)-3-Hydroxydodecanoyl-CoA. (S)-3-Hydroxydodecanoyl-CoA <=> 2-trans-Dodecenoyl-CoA + H2O (R04170, EC 4.2.1.17). Catalysed by enoyl-CoA hydratase: ECHS1; enoyl-CoA hydratase / 3-hydroxyacyl-CoA dehydrogenase / 3,2-trans-enoyl-CoA isomerase: EHHADH; enoyl-CoA hydratase / long-chain 3-hydroxyacyl-CoA dehydrogenase: HADHA.
(11) (S)-3-Hydroxydodecanoyl-CoA <=> 3-Oxododecanoyl-CoA. (S)-3-Hydroxydodecanoyl-CoA + NAD+ <=> 3-Oxododecanoyl-CoA + NADH + H+ (R04741, EC 1.1.1.211, 1.1.1.35). Catalysed by 3-hydroxyacyl-CoA dehydrogenase: HADH; enoyl-CoA hydratase / 3-hydroxyacyl-CoA dehydrogenase / 3,2-trans-enoyl-CoA isomerase: EHHADH; enoyl-CoA hydratase / long-chain 3-hydroxyacyl-CoA dehydrogenase: HADHA.
(12) 3-Oxododecanoyl-CoA <=> Decanoyl-CoA + Acetyl-CoA. Decanoyl-CoA + Acetyl-CoA <=> CoA + 3-Oxododecanoyl-CoA (R04742, EC 2.3.1.16). Catalysed by acetyl-CoA acyltransferase 2: ACAA2; acetyl-CoA acyltransferase: HADHB; acetyl-CoA acyltransferase 1: ACAA1.
(13) Decanoyl-CoA => trans-Dec-2-enoyl-CoA. Decanoyl-CoA + FAD <=> trans-Dec-2-enoyl-CoA + FADH2 (R04754, EC 1.3.3.6, 1.3.8.7, 1.3.8.8). Catalysed by acyl-CoA oxidase: ACOX1, ACOX3; acyl-CoA dehydrogenase: ACADM; long-chain-acyl-CoA dehydrogenase: ACADL.
(14) trans-Dec-2-enoyl-CoA <=> (S)-Hydroxydecanoyl-CoA. (S)-Hydroxydecanoyl-CoA <=> trans-Dec-2-enoyl-CoA + H2O (R04744, EC 4.2.1.17). Catalysed by enoyl-CoA hydratase: ECHS1; enoyl-CoA hydratase / 3-hydroxyacyl-CoA dehydrogenase / 3,2-trans-enoyl-CoA isomerase: EHHADH; enoyl-CoA hydratase / long-chain 3-hydroxyacyl-CoA dehydrogenase: HADHA.
(15) (S)-Hydroxydecanoyl-CoA <=> 3-Oxodecanoyl-CoA. (S)-Hydroxydecanoyl-CoA + NAD+ <=> 3-Oxodecanoyl-CoA + NADH + H+ (R04743, EC 1.1.1.211, 1.1.1.35). Catalysed by 3-hydroxyacyl-CoA dehydrogenase: HADH; enoyl-CoA hydratase / 3-hydroxyacyl-CoA dehydrogenase / 3,2-trans-enoyl-CoA isomerase: EHHADH; enoyl-CoA hydratase / long-chain 3-hydroxyacyl-CoA dehydrogenase: HADHA.
(16) 3-Oxodecanoyl-CoA <=> Octanoyl-CoA + Acetyl-CoA. Octanoyl-CoA + Acetyl-CoA <=> CoA + 3-Oxodecanoyl-CoA (R03778, EC 2.3.1.16). Catalysed by acetyl-CoA acyltransferase 2: ACAA2; acetyl-CoA acyltransferase: HADHB; acetyl-CoA acyltransferase 1: ACAA1.
(17) Octanoyl-CoA => trans-Oct-2-enoyl-CoA. Octanoyl-CoA + FAD <=> trans-Oct-2-enoyl-CoA + FADH2 (R03777, EC 1.3.3.6, 1.3.8.7, 1.3.8.8). Catalysed by acyl-CoA oxidase: ACOX1, ACOX3; acyl-CoA dehydrogenase: ACADM; long-chain-acyl-CoA dehydrogenase: ACADL.
(18) trans-Oct-2-enoyl-CoA <=> (S)-3-Hydroxyoctanoyl-CoA. (S)-3-Hydroxyoctanoyl-CoA <=> trans-Oct-2-enoyl-CoA + H2O (R04746, EC 4.2.1.17). Catalysed by enoyl-CoA hydratase: ECHS1; enoyl-CoA hydratase / 3-hydroxyacyl-CoA dehydrogenase / 3,2-trans-enoyl-CoA isomerase: EHHADH; enoyl-CoA hydratase / long-chain 3-hydroxyacyl-CoA dehydrogenase: HADHA.
(19) (S)-3-Hydroxyoctanoyl-CoA <=> 3-Oxooctanoyl-CoA. (S)-3-Hydroxyoctanoyl-CoA + NAD+ <=> 3-Oxooctanoyl-CoA + NADH + H+ (R04745, EC 1.1.1.211, 1.1.1.35). Catalysed by 3-hydroxyacyl-CoA dehydrogenase: HADH; enoyl-CoA hydratase / 3-hydroxyacyl-CoA dehydrogenase / 3,2-trans-enoyl-CoA isomerase: EHHADH; enoyl-CoA hydratase / long-chain 3-hydroxyacyl-CoA dehydrogenase: HADHA.
(20) 3-Oxooctanoyl-CoA <=> Hexanoyl-CoA + Acetyl-CoA. Hexanoyl-CoA + Acetyl-CoA <=> CoA + 3-Oxooctanoyl-CoA (R04747, EC 2.3.1.16). Catalysed by acetyl-CoA acyltransferase 2: ACAA2; acetyl-CoA acyltransferase: HADHB; acetyl-CoA acyltransferase 1: ACAA1.
(21) Hexanoyl-CoA => trans-Hex-2-enoyl-CoA. Hexanoyl-CoA + FAD <=> trans-Hex-2-enoyl-CoA + FADH2 (R04751, EC 1.3.3.6, 1.3.8.1, 1.3.8.5, 1.3.8.7, 1.3.8.8). Catalysed by acyl-CoA oxidase: ACOX1, ACOX3; butyryl-CoA dehydrogenase: ACADS (112310812); acyl-CoA dehydrogenase: ACADM; long-chain-acyl-CoA dehydrogenase: ACADL; short-chain 2-methylacyl-CoA dehydrogenase: ACADSB (112300262).
(22) trans-Hex-2-enoyl-CoA <=> (S)-Hydroxyhexanoyl-CoA. (S)-Hydroxyhexanoyl-CoA <=> trans-Hex-2-enoyl-CoA + H2O (R04749, EC 4.2.1.17). Catalysed by enoyl-CoA hydratase: ECHS1; enoyl-CoA hydratase / 3-hydroxyacyl-CoA dehydrogenase / 3,2-trans-enoyl-CoA isomerase: EHHADH; enoyl-CoA hydratase / long-chain 3-hydroxyacyl-CoA dehydrogenase: HADHA.
(23) (S)-Hydroxyhexanoyl-CoA <=> 3-Oxohexanoyl-CoA. (S)-Hydroxyhexanoyl-CoA + NAD+ <=> 3-Oxohexanoyl-CoA + NADH + H+ (R04748, EC 1.1.1.211, 1.1.1.35). Catalysed by 3-hydroxyacyl-CoA dehydrogenase: HADH; enoyl-CoA hydratase / 3-hydroxyacyl-CoA dehydrogenase / 3,2-trans-enoyl-CoA isomerase: EHHADH; enoyl-CoA hydratase / long-chain 3-hydroxyacyl-CoA dehydrogenase: HADHA.
(24) 3-Oxohexanoyl-CoA <=> Butanoyl-CoA + Acetyl-CoA. Acetyl-CoA + Butanoyl-CoA <=> CoA + 3-Oxohexanoyl-CoA (R01177, EC 2.3.1.16, 2.3.1.9). Catalysed by acetyl-CoA C-acetyltransferase: ACAT2 (112297158), ACAT1 (112314196); acetyl-CoA acyltransferase 2: ACAA2; acetyl-CoA acyltransferase: HADHB; acetyl-CoA acyltransferase 1: ACAA1.
